A KEGG organism pathway
Organism: Legionella pneumophila subsp. pneumophila ATCC 43290 (serogroup 12) (Prokaryotes > Bacteria > other Gammaproteobacteria > Legionella)
The steps and any description are KEGG's general ones. This genome's genes are matched to them by orthology.

Reaction sequence 1:
1) L-Glutamate => L-Glutamyl-tRNA(Glu). tRNA(Glu) + L-Glutamate + ATP <=> L-Glutamyl-tRNA(Glu) + Diphosphate + AMP (R05578, EC 6.1.1.17). Catalysed by glutamyl-tRNA synthetase: lp12_1850.
2) L-Glutamyl-tRNA(Glu) => (S)-4-Amino-5-oxopentanoate. L-Glutamyl-tRNA(Glu) + NADPH + H+ <=> (S)-4-Amino-5-oxopentanoate + tRNA(Glu) + NADP+ (R04109, EC 1.2.1.70). Catalysed by glutamyl-tRNA reductase: lp12_2327.
3) (S)-4-Amino-5-oxopentanoate => 5-Aminolevulinate. 5-Aminolevulinate <=> (S)-4-Amino-5-oxopentanoate (R02272, EC 5.4.3.8). Catalysed by glutamate-1-semialdehyde 2,1-aminomutase: lp12_0781, lp12_1472.
4) 5-Aminolevulinate => Porphobilinogen. 2 5-Aminolevulinate <=> Porphobilinogen + 2 H2O (R00036, EC 4.2.1.24). Catalysed by porphobilinogen synthase: lp12_1747.
5) Porphobilinogen => Hydroxymethylbilane. 4 Porphobilinogen + H2O <=> Hydroxymethylbilane + 4 Ammonia (R00084, EC 2.5.1.61). Catalysed by hydroxymethylbilane synthase: lp12_2727.
6) Hydroxymethylbilane => Uroporphyrinogen III. Hydroxymethylbilane <=> Uroporphyrinogen III + H2O (R03165, EC 4.2.1.75). Catalysed by uroporphyrinogen-III synthase: lp12_2728.
7) Uroporphyrinogen III => Coproporphyrinogen III. Uroporphyrinogen III <=> Coproporphyrinogen III + 4 CO2 (R03197, EC 4.1.1.37). Catalysed by uroporphyrinogen decarboxylase: lp12_1969.
8) Coproporphyrinogen III => Protoporphyrinogen IX. Coproporphyrinogen III + Oxygen <=> Protoporphyrinogen IX + 2 CO2 + 2 H2O (R03220, EC 1.3.3.3). Catalysed by coproporphyrinogen III oxidase: lp12_1196.
9) Protoporphyrinogen IX => Protoporphyrin. Protoporphyrinogen IX + 3 Acceptor <=> Protoporphyrin + 3 Reduced acceptor (R12605, EC 1.3.99.-). Catalysed by protoporphyrinogen IX oxidase: lp12_1474.
10) Protoporphyrin => Heme. Protoporphyrin + Fe2+ <=> Heme + 2 H+ (R00310, EC 4.98.1.1). Catalysed by protoporphyrin/coproporphyrin ferrochelatase: lp12_0428.

Reaction sequence 2:
1) Malonyl-[acyl-carrier protein] => Malonyl-[acp] methyl ester. S-Adenosyl-L-methionine + Malonyl-[acyl-carrier protein] <=> S-Adenosyl-L-homocysteine + Malonyl-[acp] methyl ester (R09543, EC 2.1.1.197). Catalysed by malonyl-CoA O-methyltransferase: bioC (lp12_2323).
2) Malonyl-[acp] methyl ester => 3-Ketoglutaryl-[acp] methyl ester. Malonyl-[acp] methyl ester + Malonyl-[acyl-carrier protein] <=> 3-Ketoglutaryl-[acp] methyl ester + CO2 + Acyl-carrier protein (R10115, EC 2.3.1.179, 2.3.1.41). Catalysed by 3-oxoacyl-[acyl-carrier-protein] synthase I: lp12_0362, lp12_0363; 3-oxoacyl-[acyl-carrier-protein] synthase II: lp12_0103, lp12_1335, lp12_1878.
3) 3-Ketoglutaryl-[acp] methyl ester => 3-Hydroxyglutaryl-[acp] methyl ester. 3-Ketoglutaryl-[acp] methyl ester + NADPH + H+ <=> 3-Hydroxyglutaryl-[acp] methyl ester + NADP+ (R10116, EC 1.1.1.100). Catalysed by 3-oxoacyl-[acyl-carrier protein] reductase: lp12_1333, lp12_2223.
4) 3-Hydroxyglutaryl-[acp] methyl ester => Enoylglutaryl-[acp] methyl ester. 3-Hydroxyglutaryl-[acp] methyl ester <=> Enoylglutaryl-[acp] methyl ester + H2O (R10117, EC 4.2.1.59). Catalysed by 3-hydroxyacyl-[acyl-carrier-protein] dehydratase: lp12_0514.
5) Enoylglutaryl-[acp] methyl ester => Glutaryl-[acp] methyl ester. Enoylglutaryl-[acp] methyl ester + NADPH + H+ <=> Glutaryl-[acp] methyl ester + NADP+ (R10118, EC 1.3.1.10). Catalysed by enoyl-[acyl-carrier protein] reductase I: lp12_1793.
6) Glutaryl-[acp] methyl ester => 3-Ketopimeloyl-[acp] methyl ester. Glutaryl-[acp] methyl ester + Malonyl-[acyl-carrier protein] <=> 3-Ketopimeloyl-[acp] methyl ester + CO2 + Acyl-carrier protein (R10119, EC 2.3.1.179, 2.3.1.41). Catalysed by 3-oxoacyl-[acyl-carrier-protein] synthase I: lp12_0362, lp12_0363; 3-oxoacyl-[acyl-carrier-protein] synthase II: lp12_0103, lp12_1335, lp12_1878.
7) 3-Ketopimeloyl-[acp] methyl ester => 3-Hydroxypimeloyl-[acp] methyl ester. 3-Ketopimeloyl-[acp] methyl ester + NADPH + H+ <=> 3-Hydroxypimeloyl-[acp] methyl ester + NADP+ (R10120, EC 1.1.1.100). Catalysed by 3-oxoacyl-[acyl-carrier protein] reductase: lp12_1333, lp12_2223.
8) 3-Hydroxypimeloyl-[acp] methyl ester => Enoylpimeloyl-[acp] methyl ester. 3-Hydroxypimeloyl-[acp] methyl ester <=> Enoylpimeloyl-[acp] methyl ester + H2O (R10121, EC 4.2.1.59). Catalysed by 3-hydroxyacyl-[acyl-carrier-protein] dehydratase: lp12_0514.
9) Enoylpimeloyl-[acp] methyl ester => Pimeloyl-[acyl-carrier protein] methyl ester. Enoylpimeloyl-[acp] methyl ester + NADPH + H+ <=> Pimeloyl-[acyl-carrier protein] methyl ester + NADP+ (R10122, EC 1.3.1.10). Catalysed by enoyl-[acyl-carrier protein] reductase I: lp12_1793.
10) Pimeloyl-[acyl-carrier protein] methyl ester => Pimeloyl-[acyl-carrier protein]. Pimeloyl-[acyl-carrier protein] methyl ester + H2O <=> Pimeloyl-[acyl-carrier protein] + Methanol (R09725, EC 3.1.1.85). Catalysed by pimeloyl-[acyl-carrier protein] methyl ester esterase: lp12_1412.

Reaction sequence 3:
1) UMP <=> UDP. ATP + UMP <=> ADP + UDP (R00158, EC 2.7.4.22). Catalysed by uridylate kinase: lp12_1650.
2) UDP <=> UTP. ATP + UDP <=> ADP + UTP (R00156, EC 2.7.4.6). Catalysed by nucleoside-diphosphate kinase: lp12_1486.
3) UTP => CTP. ATP + UTP + Ammonia <=> ADP + Orthophosphate + CTP (R00571, EC 6.3.4.2). Catalysed by CTP synthase: lp12_1162. Alternatively: ATP + UTP + L-Glutamine + H2O <=> ADP + Orthophosphate + CTP + L-Glutamate (R00573, EC 6.3.4.2). Catalysed by CTP synthase: lp12_1162.
4) CTP <=> CDP. ATP + CDP <=> ADP + CTP (R00570, EC 2.7.4.6). Catalysed by nucleoside-diphosphate kinase: lp12_1486.

Reaction sequence 4:
1) L-Aspartate => Iminoaspartate. L-Aspartate + Oxygen <=> Iminoaspartate + Hydrogen peroxide (R00481, EC 1.4.3.16). Catalysed by L-aspartate oxidase: lp12_0817.
2) Iminoaspartate => Quinolinate. Quinolinate + 2 H2O + Orthophosphate <=> Iminoaspartate + Glycerone phosphate (R04292, EC 2.5.1.72). Catalysed by quinolinate synthase: lp12_0816.
3) Quinolinate => Nicotinate D-ribonucleotide. Nicotinate D-ribonucleotide + Diphosphate + CO2 <=> Quinolinate + 5-Phospho-alpha-D-ribose 1-diphosphate (R03348, EC 2.4.2.19). Catalysed by nicotinate-nucleotide pyrophosphorylase (carboxylating): lp12_0824.
4) Nicotinate D-ribonucleotide => Deamino-NAD+. ATP + Nicotinate D-ribonucleotide <=> Diphosphate + Deamino-NAD+ (R03005, EC 2.7.7.18). Catalysed by nicotinate-nucleotide adenylyltransferase: lp12_1283.
5) Deamino-NAD+ => NAD+. ATP + Deamino-NAD+ + L-Glutamine + H2O <=> AMP + Diphosphate + NAD+ + L-Glutamate (R00257, EC 6.3.5.1). Catalysed by NAD+ synthase (glutamine-hydrolysing): lp12_0743.

Reaction sequence 5:
1) Pantothenate => D-4'-Phosphopantothenate. ATP + Pantothenate <=> ADP + D-4'-Phosphopantothenate (R03018, EC 2.7.1.33). Catalysed by type III pantothenate kinase: lp12_0933.
2) D-4'-Phosphopantothenate => (R)-4'-Phosphopantothenoyl-L-cysteine. CTP + D-4'-Phosphopantothenate + L-Cysteine <=> CMP + Diphosphate + (R)-4'-Phosphopantothenoyl-L-cysteine (R04231, EC 6.3.2.5). Catalysed by phosphopantothenoylcysteine decarboxylase / phosphopantothenate---cysteine ligase: lp12_2480.
3) (R)-4'-Phosphopantothenoyl-L-cysteine => Pantetheine 4'-phosphate. (R)-4'-Phosphopantothenoyl-L-cysteine <=> Pantetheine 4'-phosphate + CO2 (R03269, EC 4.1.1.36). Catalysed by phosphopantothenoylcysteine decarboxylase / phosphopantothenate---cysteine ligase: lp12_2480.
4) Pantetheine 4'-phosphate => Dephospho-CoA. ATP + Pantetheine 4'-phosphate <=> Diphosphate + Dephospho-CoA (R03035, EC 2.7.7.3). Catalysed by pantetheine-phosphate adenylyltransferase: lp12_0553.
5) Dephospho-CoA => CoA. ATP + Dephospho-CoA <=> ADP + CoA (R00130, EC 2.7.1.24). Catalysed by dephospho-CoA kinase: lp12_1405.

Reaction sequence 6:
1) Pimeloyl-[acyl-carrier protein] => 8-Amino-7-oxononanoate. Pimeloyl-[acyl-carrier protein] + L-Alanine <=> 8-Amino-7-oxononanoate + Acyl-carrier protein + CO2 (R10124, EC 2.3.1.47). Catalysed by 8-amino-7-oxononanoate synthase: lp12_1411.
2) New starting compound: Pimeloyl-CoA => 8-Amino-7-oxononanoate. Pimeloyl-CoA + L-Alanine <=> 8-Amino-7-oxononanoate + CoA + CO2 (R03210, EC 2.3.1.47). Catalysed by 8-amino-7-oxononanoate synthase: lp12_1411.
3) 8-Amino-7-oxononanoate => 7,8-Diaminononanoate. S-Adenosyl-L-methionine + 8-Amino-7-oxononanoate <=> S-Adenosyl-4-methylthio-2-oxobutanoate + 7,8-Diaminononanoate (R03231, EC 2.6.1.62). Catalysed by adenosylmethionine---8-amino-7-oxononanoate aminotransferase: lp12_1409.
4) 7,8-Diaminononanoate => Dethiobiotin. ATP + 7,8-Diaminononanoate + CO2 <=> ADP + Orthophosphate + Dethiobiotin (R03182, EC 6.3.3.3). Catalysed by dethiobiotin synthetase: lp12_1413.
5) Dethiobiotin => Biotin. Dethiobiotin + Sulfur donor + 2 S-Adenosyl-L-methionine + 2 e- + 2 H+ <=> Biotin + 2 L-Methionine + 2 5'-Deoxyadenosine (R01078, EC 2.8.1.6). Catalysed by biotin synthase: lp12_1410.

Reaction sequence 7:
1) IMP => N6-(1,2-Dicarboxyethyl)-AMP. GTP + IMP + L-Aspartate <=> GDP + Orthophosphate + N6-(1,2-Dicarboxyethyl)-AMP (R01135, EC 6.3.4.4). Catalysed by adenylosuccinate synthase: lp12_0489.
2) N6-(1,2-Dicarboxyethyl)-AMP => AMP. N6-(1,2-Dicarboxyethyl)-AMP <=> Fumarate + AMP (R01083, EC 4.3.2.2). Catalysed by adenylosuccinate lyase: lp12_0818.
3) AMP => ADP. ATP + AMP <=> 2 ADP (R00127, EC 2.7.4.3). Catalysed by adenylate kinase: lp12_1349.
4) ADP => ATP. ATP + NDP <=> ADP + Nucleoside triphosphate (R00331, EC 2.7.4.6). Catalysed by nucleoside-diphosphate kinase: lp12_1486.

Reaction sequence 8:
1) Octanoyl-[acp] => [Lipoyl-carrier protein E2]-N6-octanoyl-L-lysine. Octanoyl-[acp] + Lipoyl-carrier protein E2 <=> [Lipoyl-carrier protein E2]-N6-octanoyl-L-lysine + Acyl-carrier protein (R12427, EC 2.3.1.181). Catalysed by lipoyl(octanoyl) transferase: lp12_1449.
2) [Lipoyl-carrier protein E2]-N6-octanoyl-L-lysine => Enzyme N6-(dihydrolipoyl)lysine. [Lipoyl-carrier protein E2]-N6-octanoyl-L-lysine + [Fe-S] cluster scaffold protein carrying a [4Fe-4S]2+ cluster + 2 S-Adenosyl-L-methionine + 2 Reduced [2Fe-2S] ferredoxin + 8 H+ <=> Enzyme N6-(dihydrolipoyl)lysine + [Fe-S] cluster scaffold protein + 2 Hydrogen sulfide + 4 Fe2+ + 2 L-Methionine + 2 5'-Deoxyadenosine + 2 Oxidized [2Fe-2S] ferredoxin (R12423, EC 2.8.1.8). Catalysed by lipoyl synthase: lp12_0754.
3) From the substrate of step 1: Octanoyl-[acp] => [Glycine cleavage system H]-N6-octanoyl-L-lysine. Octanoyl-[acp] + Glycine cleavage system H <=> [Glycine cleavage system H]-N6-octanoyl-L-lysine + Acyl-carrier protein (R12428, EC 2.3.1.181). Catalysed by lipoyl(octanoyl) transferase: lp12_1449.
4) [Glycine cleavage system H]-N6-octanoyl-L-lysine => Dihydrolipoylprotein. [Glycine cleavage system H]-N6-octanoyl-L-lysine + [Fe-S] cluster scaffold protein carrying a [4Fe-4S]2+ cluster + 2 S-Adenosyl-L-methionine + 2 Reduced [2Fe-2S] ferredoxin + 8 H+ <=> Dihydrolipoylprotein + [Fe-S] cluster scaffold protein + 2 Hydrogen sulfide + 4 Fe2+ + 2 L-Methionine + 2 5'-Deoxyadenosine + 2 Oxidized [2Fe-2S] ferredoxin (R12424, EC 2.8.1.8). Catalysed by lipoyl synthase: lp12_0754.

Reaction sequence 9:
1) L-Glutamate => gamma-L-Glutamyl-L-cysteine. ATP + L-Glutamate + L-Cysteine <=> ADP + Orthophosphate + gamma-L-Glutamyl-L-cysteine (R00894, EC 6.3.2.2). Catalysed by glutamate---cysteine ligase: lp12_1786.
2) gamma-L-Glutamyl-L-cysteine => Glutathione. ATP + gamma-L-Glutamyl-L-cysteine + Glycine <=> ADP + Orthophosphate + Glutathione (R00497, EC 6.3.2.3). Catalysed by glutathione synthase: lp12_1785.

Reaction sequence 10 (genes listed for only part of it):
1) GTP => 2,5-Diamino-6-(5-phospho-D-ribosylamino)pyrimidin-4(3H)-one. GTP + 4 H2O <=> Formate + 2,5-Diamino-6-(5-phospho-D-ribosylamino)pyrimidin-4(3H)-one + 2 Orthophosphate (R00425, EC 3.5.4.25). Catalysed by 3,4-dihydroxy 2-butanone 4-phosphate synthase / GTP cyclohydrolase II: lp12_1160.
2) 2,5-Diamino-6-(5-phospho-D-ribosylamino)pyrimidin-4(3H)-one => 5-Amino-6-(5'-phosphoribosylamino)uracil. 2,5-Diamino-6-(5-phospho-D-ribosylamino)pyrimidin-4(3H)-one + H2O <=> 5-Amino-6-(5'-phosphoribosylamino)uracil + Ammonia (R03459, EC 3.5.4.26). Catalysed by diaminohydroxyphosphoribosylaminopyrimidine deaminase / 5-amino-6-(5-phosphoribosylamino)uracil reductase: lp12_1158.
3) 5-Amino-6-(5'-phosphoribosylamino)uracil => 5-Amino-6-(5'-phospho-D-ribitylamino)uracil. 5-Amino-6-(5'-phospho-D-ribitylamino)uracil + NADP+ <=> 5-Amino-6-(5'-phosphoribosylamino)uracil + NADPH + H+ (R03458, EC 1.1.1.193). Catalysed by diaminohydroxyphosphoribosylaminopyrimidine deaminase / 5-amino-6-(5-phosphoribosylamino)uracil reductase: lp12_1158.
4) 5-Amino-6-(5'-phospho-D-ribitylamino)uracil => 5-Amino-6-(1-D-ribitylamino)uracil. Reaction R07280. No gene is listed for this step.
5) New starting compound: D-Ribulose 5-phosphate => L-3,4-Dihydroxybutan-2-one 4-phosphate. D-Ribulose 5-phosphate <=> L-3,4-Dihydroxybutan-2-one 4-phosphate + Formate (R07281, EC 4.1.99.12). Catalysed by 3,4-dihydroxy 2-butanone 4-phosphate synthase / GTP cyclohydrolase II: lp12_1160.
6) 5-Amino-6-(1-D-ribitylamino)uracil + L-3,4-Dihydroxybutan-2-one 4-phosphate => 6,7-Dimethyl-8-(D-ribityl)lumazine. 5-Amino-6-(1-D-ribitylamino)uracil + L-3,4-Dihydroxybutan-2-one 4-phosphate <=> 6,7-Dimethyl-8-(D-ribityl)lumazine + 2 H2O + Orthophosphate (R04457, EC 2.5.1.78). Catalysed by 6,7-dimethyl-8-ribityllumazine synthase: lp12_1161.
7) 6,7-Dimethyl-8-(D-ribityl)lumazine => Riboflavin. 2 6,7-Dimethyl-8-(D-ribityl)lumazine <=> Riboflavin + 5-Amino-6-(1-D-ribitylamino)uracil (R00066, EC 2.5.1.9). Catalysed by riboflavin synthase: lp12_1159.
8) Riboflavin => FMN. ATP + Riboflavin <=> ADP + FMN (R00549, EC 2.7.1.26). Catalysed by riboflavin kinase / FMN adenylyltransferase: lp12_0958.
9) FMN => FAD. ATP + FMN <=> Diphosphate + FAD (R00161, EC 2.7.7.2). Catalysed by riboflavin kinase / FMN adenylyltransferase: lp12_0958.

Reaction sequence 11 (genes listed for only part of it):
1) Chorismate <=> 4-Hydroxybenzoate. Reaction R01302. No gene is listed for this step.
2) 4-Hydroxybenzoate + all-trans-Polyprenyl diphosphate => 4-Hydroxy-3-polyprenylbenzoate. all-trans-Polyprenyl diphosphate + 4-Hydroxybenzoate <=> 4-Hydroxy-3-polyprenylbenzoate + Diphosphate (R05000, EC 2.5.1.39). Catalysed by 4-hydroxybenzoate polyprenyltransferase: lp12_1368.
3) 4-Hydroxy-3-polyprenylbenzoate => 2-Polyprenylphenol. 2-Polyprenylphenol + CO2 <=> 4-Hydroxy-3-polyprenylbenzoate (R04985, EC 4.1.1.98). Catalysed by 4-hydroxy-3-polyprenylbenzoate decarboxylase: lp12_2922; flavin prenyltransferase: lp12_2872.
4) 2-Polyprenylphenol => 2-Polyprenyl-6-hydroxyphenol. 2-Polyprenylphenol + NADPH + H+ + Oxygen <=> 2-Polyprenyl-6-hydroxyphenol + NADP+ + H2O (R08768, EC 1.14.13.240). Catalysed by 2-polyprenylphenol 6-hydroxylase: lp12_0080.
5) 2-Polyprenyl-6-hydroxyphenol => 2-Polyprenyl-6-methoxyphenol. 2-Polyprenyl-6-hydroxyphenol + S-Adenosyl-L-methionine <=> 2-Polyprenyl-6-methoxyphenol + S-Adenosyl-L-homocysteine (R08769, EC 2.1.1.222). Catalysed by 2-polyprenyl-6-hydroxyphenyl methylase / 3-demethylubiquinone-9 3-methyltransferase: lp12_1637.
6) 2-Polyprenyl-6-methoxyphenol => 2-Methoxy-6-all-trans-polyprenyl-1,4-benzoquinol. 2-Polyprenyl-6-methoxyphenol + Oxygen <=> 2-Methoxy-6-all-trans-polyprenyl-1,4-benzoquinol + H2O (R12658, EC 1.14.13.-). Catalysed by 2-octaprenyl-6-methoxyphenol hydroxylase: lp12_0079.
7) 2-Methoxy-6-all-trans-polyprenyl-1,4-benzoquinol => 5-Methoxy-2-methyl-3-(all-trans-polyprenyl)benzene-1,4-diol. S-Adenosyl-L-methionine + 2-Methoxy-6-all-trans-polyprenyl-1,4-benzoquinol <=> S-Adenosyl-L-homocysteine + 5-Methoxy-2-methyl-3-(all-trans-polyprenyl)benzene-1,4-diol (R09737, EC 2.1.1.201). Catalysed by demethylmenaquinone methyltransferase / 2-methoxy-6-polyprenyl-1,4-benzoquinol methylase: lp12_2891.
8) 5-Methoxy-2-methyl-3-(all-trans-polyprenyl)benzene-1,4-diol => 3-Demethylubiquinol. 5-Methoxy-2-methyl-3-(all-trans-polyprenyl)benzene-1,4-diol + Reduced acceptor + Oxygen <=> 3-Demethylubiquinol + Acceptor + H2O (R12067, EC 1.14.99.60). Catalysed by 3-demethoxyubiquinol 3-hydroxylase: lp12_0028.
9) 3-Demethylubiquinol => Ubiquinol. S-Adenosyl-L-methionine + 3-Demethylubiquinol <=> S-Adenosyl-L-homocysteine + Ubiquinol (R12657, EC 2.1.1.64). Catalysed by 2-polyprenyl-6-hydroxyphenyl methylase / 3-demethylubiquinone-9 3-methyltransferase: lp12_1637.

Reaction sequence 12 (genes listed for only part of it):
1) GTP => 2,5-Diamino-6-(5-phospho-D-ribosylamino)pyrimidin-4(3H)-one. Reaction R00425 (lp12_1160), as in step 1 of reaction sequence 10.
2) 2,5-Diamino-6-(5-phospho-D-ribosylamino)pyrimidin-4(3H)-one => Dihydroneopterin phosphate. Reaction R11072. No gene is listed for this step.
3) Dihydroneopterin phosphate => 7,8-Dihydroneopterin. Reaction R04621. No gene is listed for this step.
4) 7,8-Dihydroneopterin => 6-(Hydroxymethyl)-7,8-dihydropterin. 7,8-Dihydroneopterin <=> Glycolaldehyde + 6-(Hydroxymethyl)-7,8-dihydropterin (R03504, EC 4.1.2.25). Catalysed by 7,8-dihydroneopterin aldolase/epimerase/oxygenase: lp12_1970.
5) 6-(Hydroxymethyl)-7,8-dihydropterin => 6-Hydroxymethyl-7,8-dihydropterin diphosphate. ATP + 6-(Hydroxymethyl)-7,8-dihydropterin <=> AMP + 6-Hydroxymethyl-7,8-dihydropterin diphosphate (R03503, EC 2.7.6.3). Catalysed by 2-amino-4-hydroxy-6-hydroxymethyldihydropteridine diphosphokinase: lp12_1477.
6) From the product of step 4: 6-(Hydroxymethyl)-7,8-dihydropterin => Dihydropteroate. 6-(Hydroxymethyl)-7,8-dihydropterin + 4-Aminobenzoate <=> Dihydropteroate + H2O (R03066, EC 2.5.1.15). Catalysed by dihydropteroate synthase: lp12_2786.
7) From the product of step 5: 6-Hydroxymethyl-7,8-dihydropterin diphosphate => Dihydropteroate. 6-Hydroxymethyl-7,8-dihydropterin diphosphate + 4-Aminobenzoate <=> Diphosphate + Dihydropteroate (R03067, EC 2.5.1.15). Catalysed by dihydropteroate synthase: lp12_2786.
8) Dihydropteroate => Dihydrofolate. ATP + Dihydropteroate + L-Glutamate <=> ADP + Orthophosphate + Dihydrofolate (R02237, EC 6.3.2.12, 6.3.2.17). Catalysed by dihydrofolate synthase / folylpolyglutamate synthase: lp12_1280.
9) Dihydrofolate <=> Tetrahydrofolate. Tetrahydrofolate + NAD+ <=> Dihydrofolate + NADH + H+ (R00936, EC 1.5.1.3). Catalysed by dihydrofolate reductase: lp12_0303. Alternatively: Tetrahydrofolate + NADP+ <=> Dihydrofolate + NADPH + H+ (R00939, EC 1.5.1.3). Catalysed by dihydrofolate reductase: lp12_0303.

Reaction sequence 13:
1) L-Glutamine => Carbamoyl phosphate. 2 ATP + L-Glutamine + HCO3- + H2O <=> 2 ADP + Orthophosphate + L-Glutamate + Carbamoyl phosphate (R00575, EC 6.3.5.5). Catalysed by carbamoyl-phosphate synthase large subunit: lp12_2618; carbamoyl-phosphate synthase small subunit: lp12_1964.
2) Carbamoyl phosphate => N-Carbamoyl-L-aspartate. Carbamoyl phosphate + L-Aspartate <=> Orthophosphate + N-Carbamoyl-L-aspartate (R01397, EC 2.1.3.2). Catalysed by aspartate carbamoyltransferase catalytic subunit: lp12_0593.
3) N-Carbamoyl-L-aspartate => (S)-Dihydroorotate. (S)-Dihydroorotate + H2O <=> N-Carbamoyl-L-aspartate (R01993, EC 3.5.2.3). Catalysed by dihydroorotase: lp12_2955.
4) (S)-Dihydroorotate => Orotate. (S)-Dihydroorotate + Quinone <=> Orotate + Hydroquinone (R01868, EC 1.3.5.2). Catalysed by dihydroorotate dehydrogenase: lp12_1760.
5) Orotate + 5-Phospho-alpha-D-ribose 1-diphosphate => Orotidine 5'-phosphate. Orotidine 5'-phosphate + Diphosphate <=> Orotate + 5-Phospho-alpha-D-ribose 1-diphosphate (R01870, EC 2.4.2.10). Catalysed by orotate phosphoribosyltransferase: lp12_1185.
6) Orotidine 5'-phosphate => UMP. Orotidine 5'-phosphate <=> UMP + CO2 (R00965, EC 4.1.1.23). Catalysed by orotidine-5'-phosphate decarboxylase: lp12_1363.

Reaction sequence 14 (genes listed for only part of it):
1) D-Erythrose 4-phosphate <=> 4-Phospho-D-erythronate. Reaction R01825. No gene is listed for this step.
2) 4-Phospho-D-erythronate <=> 2-Oxo-3-hydroxy-4-phosphobutanoate. 4-Phospho-D-erythronate + NAD+ <=> 2-Oxo-3-hydroxy-4-phosphobutanoate + NADH + H+ (R04210, EC 1.1.1.290). Catalysed by erythronate-4-phosphate dehydrogenase: lp12_0940.
3) 2-Oxo-3-hydroxy-4-phosphobutanoate <=> O-Phospho-4-hydroxy-L-threonine. O-Phospho-4-hydroxy-L-threonine + 2-Oxoglutarate <=> 2-Oxo-3-hydroxy-4-phosphobutanoate + L-Glutamate (R05085, EC 2.6.1.52). Catalysed by phosphoserine aminotransferase: lp12_1356.
4) O-Phospho-4-hydroxy-L-threonine => 2-Amino-3-oxo-4-phosphonooxybutyrate. O-Phospho-4-hydroxy-L-threonine + NAD+ <=> 2-Amino-3-oxo-4-phosphonooxybutyrate + NADH + H+ (R05681, EC 1.1.1.262). Catalysed by 4-hydroxythreonine-4-phosphate dehydrogenase: lp12_0302.
5) 2-Amino-3-oxo-4-phosphonooxybutyrate => 3-Amino-2-oxopropyl phosphate. 2-Amino-3-oxo-4-phosphonooxybutyrate <=> 3-Amino-2-oxopropyl phosphate + CO2 (R07406, EC 1.1.1.262). Catalysed by 4-hydroxythreonine-4-phosphate dehydrogenase: lp12_0302.
6) 3-Amino-2-oxopropyl phosphate => Pyridoxine phosphate. 3-Amino-2-oxopropyl phosphate + 1-Deoxy-D-xylulose 5-phosphate <=> Pyridoxine phosphate + Orthophosphate + 2 H2O (R05838, EC 2.6.99.2). Catalysed by pyridoxine 5-phosphate synthase: lp12_0968.
7) Pyridoxine phosphate => Pyridoxal phosphate. Pyridoxine phosphate + Oxygen <=> Hydrogen peroxide + Pyridoxal phosphate (R00278, EC 1.4.3.5). Catalysed by pyridoxamine 5'-phosphate oxidase: lp12_0541, lp12_2131.

Reaction sequence 15 (genes listed for only part of it):
1) Tetrahydrofolate => 5,10-Methylenetetrahydrofolate. 5,10-Methylenetetrahydrofolate + Glycine + H2O <=> Tetrahydrofolate + L-Serine (R00945, EC 2.1.2.1). Catalysed by glycine hydroxymethyltransferase: lp12_0734.
2) 5,10-Methylenetetrahydrofolate <=> 5,10-Methenyltetrahydrofolate. 5,10-Methylenetetrahydrofolate + NADP+ <=> 5,10-Methenyltetrahydrofolate + NADPH (R01220, EC 1.5.1.5). Catalysed by methylenetetrahydrofolate dehydrogenase (NADP+) / methenyltetrahydrofolate cyclohydrolase: lp12_1235.
3) 5,10-Methenyltetrahydrofolate <=> 10-Formyltetrahydrofolate. 5,10-Methenyltetrahydrofolate + H2O <=> 10-Formyltetrahydrofolate + H+ (R01655, EC 3.5.4.9). Catalysed by methylenetetrahydrofolate dehydrogenase (NADP+) / methenyltetrahydrofolate cyclohydrolase: lp12_1235.
4) 10-Formyltetrahydrofolate => Tetrahydrofolate. Reaction R00943. No gene is listed for this step.

Reaction sequence 16 (genes listed for only part of it):
1) L-Valine <=> 3-Methyl-2-oxobutanoic acid. Reaction R01214. No gene is listed for this step.
2) 3-Methyl-2-oxobutanoic acid => 2-Dehydropantoate. 5,10-Methylenetetrahydrofolate + 3-Methyl-2-oxobutanoic acid + H2O <=> Tetrahydrofolate + 2-Dehydropantoate (R01226, EC 2.1.2.11). Catalysed by 3-methyl-2-oxobutanoate hydroxymethyltransferase: lp12_2654.
3) 2-Dehydropantoate => (R)-Pantoate. Reaction R02472. No gene is listed for this step.
4) New starting compound: L-Aspartate => beta-Alanine. L-Aspartate <=> beta-Alanine + CO2 (R00489, EC 4.1.1.11). Catalysed by aspartate 1-decarboxylase: lp12_2918.
5) (R)-Pantoate + beta-Alanine => Pantothenate. ATP + (R)-Pantoate + beta-Alanine <=> AMP + Diphosphate + Pantothenate (R02473, EC 6.3.2.1). Catalysed by pantoate--beta-alanine ligase: lp12_2655.

Further reactions:
Uroporphyrinogen III => Precorrin 2. 2 S-Adenosyl-L-methionine + Uroporphyrinogen III <=> 2 S-Adenosyl-L-homocysteine + Precorrin 2 (R03194, EC 2.1.1.107). Catalysed by uroporphyrin-III C-methyltransferase: lp12_2729.
1-Deoxy-D-xylulose 5-phosphate + Iminoglycine + Thiocarboxy-[sulfur-carrier protein] => 2-[(2R,5Z)-2-Carboxy-4-methylthiazol-5(2H)-ylidene]ethyl phosphate. 1-Deoxy-D-xylulose 5-phosphate + Iminoglycine + Thiocarboxy-[sulfur-carrier protein] <=> 2-[(2R,5Z)-2-Carboxy-4-methylthiazol-5(2H)-ylidene]ethyl phosphate + Sulfur-carrier protein + 2 H2O (R10247, EC 2.8.1.10). Catalysed by thiazole synthase: lp12_1505.
4-Amino-2-methyl-5-(phosphooxymethyl)pyrimidine => 4-Amino-5-hydroxymethyl-2-methylpyrimidine diphosphate. ATP + 4-Amino-2-methyl-5-(phosphooxymethyl)pyrimidine <=> ADP + 4-Amino-5-hydroxymethyl-2-methylpyrimidine diphosphate (R04509, EC 2.7.4.7). Catalysed by hydroxymethylpyrimidine kinase / phosphomethylpyrimidine kinase / thiamine-phosphate diphosphorylase: lp12_1506.
4-Amino-5-hydroxymethyl-2-methylpyrimidine diphosphate + 2-(2-Carboxy-4-methylthiazol-5-yl)ethyl phosphate => Thiamin monophosphate. 4-Amino-5-hydroxymethyl-2-methylpyrimidine diphosphate + 2-(2-Carboxy-4-methylthiazol-5-yl)ethyl phosphate <=> Thiamin monophosphate + Diphosphate + CO2 (R10712, EC 2.5.1.3). Catalysed by hydroxymethylpyrimidine kinase / phosphomethylpyrimidine kinase / thiamine-phosphate diphosphorylase: lp12_1506.
Thiamin monophosphate => Thiamin diphosphate. ATP + Thiamin monophosphate <=> ADP + Thiamin diphosphate (R00617, EC 2.7.4.16). Catalysed by thiamine-monophosphate kinase: lp12_0737.
Demethylmenaquinol => Menaquinol. Demethylmenaquinol + S-Adenosyl-L-methionine <=> Menaquinol + S-Adenosyl-L-homocysteine (R09736, EC 2.1.1.163). Catalysed by demethylmenaquinone methyltransferase / 2-methoxy-6-polyprenyl-1,4-benzoquinol methylase: lp12_2891.
Coproporphyrin III => Fe-coproporphyrin III. Fe-coproporphyrin III + 2 H+ <=> Coproporphyrin III + Fe2+ (R11329, EC 4.99.1.9). Catalysed by protoporphyrin/coproporphyrin ferrochelatase: lp12_0428.
L-Kynurenine => 3-Hydroxy-L-kynurenine. L-Kynurenine + Oxygen + NADPH + H+ <=> 3-Hydroxy-L-kynurenine + NADP+ + H2O (R01960, EC 1.14.13.9). Catalysed by kynurenine 3-monooxygenase: lp12_0913.
Glycine => Iminoglycine. Glycine + Oxygen <=> Iminoglycine + Hydrogen peroxide (R07463, EC 1.4.3.19). Catalysed by glycine oxidase: lp12_1504.
Thiamine => Thiamin diphosphate. ATP + Thiamine <=> AMP + Thiamin diphosphate (R00619, EC 2.7.6.2). Catalysed by thiamine pyrophosphokinase: lp12_2489.
Pyridoxal phosphate => 4-Amino-2-methyl-5-(phosphooxymethyl)pyrimidine. Pyridoxal phosphate + L-Histidine <=> 4-Amino-2-methyl-5-(phosphooxymethyl)pyrimidine (R10686). Catalysed by pyrimidine precursor biosynthesis enzyme: lp12_1503.
8-Amino-7-(carboxyamino)nonanoate => Dethiobiotin. 8-Amino-7-(carboxyamino)nonanoate + ATP <=> Dethiobiotin + ADP + Orthophosphate (R12934, EC 6.3.3.3). Catalysed by dethiobiotin synthetase: lp12_1413.
Chorismate => 4-Amino-4-deoxychorismate. Chorismate + L-Glutamine <=> 4-Amino-4-deoxychorismate + L-Glutamate (R01716, EC 2.6.1.85). Catalysed by para-aminobenzoate synthetase component I: lp12_1495.
4-Amino-4-deoxychorismate => 4-Aminobenzoate. 4-Amino-4-deoxychorismate <=> 4-Aminobenzoate + Pyruvate (R05553, EC 4.1.3.38). Catalysed by 4-amino-4-deoxychorismate lyase: lp12_0600.
Phylloquinone => Phylloquinol. Phylloquinone + NADH + H+ <=> Phylloquinol + NAD+ (R03816, EC 1.6.5.2). Catalysed by NAD(P)H dehydrogenase (quinone): lp12_0653.
Heme => Heme O. Heme + H2O + trans,trans-Farnesyl diphosphate <=> Heme O + Diphosphate (R07411, EC 2.5.1.141). Catalysed by heme o synthase: lp12_0415.
Heme O => Heme A. Heme O + H2O + 2 Acceptor <=> Heme A + 2 Reduced acceptor (R07412, EC 1.17.99.9). Catalysed by heme a synthase: lp12_0414.
GTP => 7,8-Dihydroneopterin 3'-triphosphate. GTP + H2O <=> 7,8-Dihydroneopterin 3'-triphosphate + Formate (R00424, EC 3.5.4.16). Catalysed by GTP cyclohydrolase IA: lp12_2757.
7,8-Dihydroneopterin 3'-triphosphate => 6-Pyruvoyltetrahydropterin. 7,8-Dihydroneopterin 3'-triphosphate <=> 6-Pyruvoyltetrahydropterin + Triphosphate (R04286, EC 4.2.3.12). Catalysed by 6-pyruvoyltetrahydropterin/6-carboxytetrahydropterin synthase: lp12_2854.
4-Methyl-5-(2-phosphooxyethyl)thiazole + 4-Amino-5-hydroxymethyl-2-methylpyrimidine diphosphate => Thiamin monophosphate. 4-Amino-5-hydroxymethyl-2-methylpyrimidine diphosphate + 4-Methyl-5-(2-phosphooxyethyl)thiazole <=> Diphosphate + Thiamin monophosphate (R03223, EC 2.5.1.3). Catalysed by hydroxymethylpyrimidine kinase / phosphomethylpyrimidine kinase / thiamine-phosphate diphosphorylase: lp12_1506.
Menaquinone => Menaquinol. Menaquinone + H+ + NADH <=> Menaquinol + NAD+ (R02964, EC 1.6.5.2). Catalysed by NAD(P)H dehydrogenase (quinone): lp12_0653.
NAD+ => NADP+. ATP + NAD+ <=> ADP + NADP+ (R00104, EC 2.7.1.23). Catalysed by NAD+ kinase: lp12_2813.
Dihydrofolate <=> Folate. Dihydrofolate + NAD+ <=> Folate + NADH + H+ (R02235, EC 1.5.1.3). Catalysed by dihydrofolate reductase: lp12_0303.
Folate => Tetrahydrofolate. Tetrahydrofolate + 2 NAD+ <=> Folate + 2 NADH + 2 H+ (R00937, EC 1.5.1.3). Catalysed by dihydrofolate reductase: lp12_0303.
Tetrahydrofolate <=> THF-L-glutamate. ATP + Tetrahydrofolate + L-Glutamate <=> ADP + Orthophosphate + THF-L-glutamate (R00942, EC 6.3.2.17). Catalysed by dihydrofolate synthase / folylpolyglutamate synthase: lp12_1280.
Folate => Tetrahydrofolate. Tetrahydrofolate + 2 NADP+ <=> Folate + 2 NADPH + 2 H+ (R00940, EC 1.5.1.3). Catalysed by dihydrofolate reductase: lp12_0303.
Dihydrofolate <=> Folate. Dihydrofolate + NADP+ <=> Folate + NADPH + H+ (R02236, EC 1.5.1.3). Catalysed by dihydrofolate reductase: lp12_0303.
4-Amino-5-hydroxymethyl-2-methylpyrimidine => 4-Amino-2-methyl-5-(phosphooxymethyl)pyrimidine. ATP + 4-Amino-5-hydroxymethyl-2-methylpyrimidine <=> ADP + 4-Amino-2-methyl-5-(phosphooxymethyl)pyrimidine (R03471, EC 2.7.1.49). Catalysed by hydroxymethylpyrimidine kinase / phosphomethylpyrimidine kinase / thiamine-phosphate diphosphorylase: lp12_1506.
Enzyme N6-(dihydrolipoyl)lysine <=> Enzyme N6-(lipoyl)lysine. Enzyme N6-(dihydrolipoyl)lysine + NAD+ <=> Enzyme N6-(lipoyl)lysine + NADH + H+ (R07618, EC 1.8.1.4). Catalysed by dihydrolipoyl dehydrogenase: lp12_1440.
L-Methionine => S-Adenosyl-L-methionine. Orthophosphate + Diphosphate + S-Adenosyl-L-methionine <=> ATP + L-Methionine + H2O (R00177, EC 2.5.1.6). Catalysed by S-adenosylmethionine synthetase: metK (lp12_1963).
Nicotinamide => Nicotinate. Nicotinamide + H2O <=> Nicotinate + Ammonia (R01268, EC 3.5.1.19). Catalysed by nicotinamidase/pyrazinamidase: lp12_0274.
Nicotinate => Nicotinate D-ribonucleotide. Nicotinate D-ribonucleotide + Diphosphate + ADP + Orthophosphate <=> Nicotinate + 5-Phospho-alpha-D-ribose 1-diphosphate + ATP + H2O + H+ (R01724, EC 6.3.4.21). Catalysed by nicotinate phosphoribosyltransferase: lp12_0273.
Biopterin => Tetrahydrobiopterin. Tetrahydrobiopterin + 2 NADP+ <=> Biopterin + 2 NADPH + 2 H+ (R01812, EC 1.5.1.33). Catalysed by pteridine reductase: lp12_2852.
3-(4-Hydroxyphenyl)pyruvate => Homogentisate. 3-(4-Hydroxyphenyl)pyruvate + Oxygen <=> Homogentisate + CO2 (R02521, EC 1.13.11.27). Catalysed by 4-hydroxyphenylpyruvate dioxygenase: lp12_2270.
L-Cysteine => [Enzyme]-S-sulfanylcysteine. [Enzyme]-cysteine + L-Cysteine <=> [Enzyme]-S-sulfanylcysteine + L-Alanine (R07460, EC 2.8.1.7). Catalysed by cysteine desulfurase: lp12_1684.
Biopterin => 7,8-Dihydrobiopterin. 7,8-Dihydrobiopterin + NADP+ <=> Biopterin + NADPH + H+ (R12644, EC 1.5.1.33). Catalysed by pteridine reductase: lp12_2852.
7,8-Dihydrobiopterin => Tetrahydrobiopterin. Tetrahydrobiopterin + NADP+ <=> 7,8-Dihydrobiopterin + NADPH + H+ (R11765, EC 1.5.1.3, 1.5.1.33). Catalysed by dihydrofolate reductase: lp12_0303; pteridine reductase: lp12_2852.
THF-polyglutamate <=> THF-polyglutamate. ATP + THF-polyglutamate(n) + L-Glutamate <=> ADP + Orthophosphate + THF-polyglutamate(n+1) (R04241, EC 6.3.2.17). Catalysed by dihydrofolate synthase / folylpolyglutamate synthase: lp12_1280.

This pathway is Biosynthesis of cofactors - Legionella pneumophila subsp. pneumophila ATCC 43290 (serogroup 12).
KEGG pathway lpe01240
Class: Pathway map

Modules complete in this genome:
Adenine ribonucleotide biosynthesis, IMP => ADP,ATP (M00049)
Pyrimidine ribonucleotide biosynthesis, UMP => UDP/UTP,CDP/CTP (M00052)
NAD biosynthesis, aspartate => quinolinate => NAD (M00115)
Glutathione biosynthesis, glutamate => glutathione (M00118)
Coenzyme A biosynthesis, pantothenate => CoA (M00120)
Heme biosynthesis, plants and bacteria, glutamate => heme (M00121)
Biotin biosynthesis, pimeloyl-ACP/CoA => biotin (M00123)
Pimeloyl-ACP biosynthesis, BioC-BioH pathway, malonyl-ACP => pimeloyl-ACP (M00572)
Lipoic acid biosynthesis, plants and bacteria, octanoyl-ACP => dihydrolipoyl-E2/H (M00881)
